One subsystem of AGORA2 Lachnoclostridium nov ERR1022276, a genome-scale metabolic model of Lachnoclostridium nov ERR1022276, version 2.01: 6 reactions and 15 genes.
Reactions are grouped by the subsystem they have in other AGORA2 strains.

reaction | equation | compartment | EC | gene rule | PMID
D-Fructose 1-Phosphate D-Glyceraldehyde-3-Phosphate-Lyase | D-Fructose 1-phosphate <-> Dihydroxyacetone phosphate + D-Glyceraldehyde | cytoplasm | 4.1.2.13 | ERR1022276.contigs.RAST.CDS.1350 or ERR1022276.contigs.RAST.CDS.107 or ERR1022276.contigs.RAST.CDS.394 or ERR1022276.contigs.RAST.CDS.111 or ERR1022276.contigs.RAST.CDS.965 or ERR1022276.contigs.RAST.CDS.1780 or ERR1022276.contigs.RAST.CDS.634 or ERR1022276.contigs.RAST.CDS.1331 | -
Hexokinase (D-Fructose:ATP) | ATP + D-Fructose -> ADP + D-Fructose 6-phosphate + H+ | cytoplasm | 2.7.1.1, 2.7.1.4 | ERR1022276.contigs.RAST.CDS.858 | -
mannitol-1-phosphate 5-dehydrogenase | D-Mannitol 1-phosphate + NAD+ <-> D-Fructose 6-phosphate + H+ + NADH | cytoplasm | 1.1.1.17 | ERR1022276.contigs.RAST.CDS.820 or ERR1022276.contigs.RAST.CDS.463 or ERR1022276.contigs.RAST.CDS.464 | -
sorbitol-6-phosphate dehydrogenase | NAD+ + D-Sorbitol 6-phosphate <-> D-Fructose 6-phosphate + H+ + NADH | cytoplasm | 1.1.1.140 | ERR1022276.contigs.RAST.CDS.2237 | -
Alpha-galactosidase (EC 3.2.1.22) | H2O + mannotriose (beta-1,4) <-> D-Galactose + Melibiose | cytoplasm | 3.2.1.22 | ERR1022276.contigs.RAST.CDS.766 | -
Phosphomannomutase | D-Mannose 1-phosphate <-> D-Mannose 6-phosphate | cytoplasm | 5.4.2.8 | ERR1022276.contigs.RAST.CDS.1788 | -

Subsystem: Fructose and mannose metabolism